Vitamin B6 metabolism in Shewanella sp. S7
Subsystem of Shewanella_sp_S7_bc7_testmultiplegenomes (TheMEMOLab/SalmonMicrobialGenomeAtlas_SMGA), a genome-scale metabolic model of Shewanella sp. S7. It holds 11 reactions and 8 genes.

1. Erythrose 4-phosphate dehydrogenase, EC 1.2.1.72
   D-Erythrose 4-phosphate + H2O + NAD+ <-> 4-Phospho-D-erythronate + 2 H+ + NADH  (cytosol)
   Genes: Shewanella_sp._S7_bc7__testmultiplegenomes.RAST.CDS.3521

2. Erythronate 4-phosphate (4per) dehydrogenase, EC 1.1.1.290
   4-Phospho-D-erythronate + NAD+ <-> H+ + NADH + 2-Oxo-3-hydroxy-4-phosphobutanoate  (cytosol)
   Genes: Shewanella_sp._S7_bc7__testmultiplegenomes.RAST.CDS.898

3. O-Phospho-4-hydroxy-L-threonine:2-oxoglutarate aminotransferase, EC 2.6.1.52
   L-glutamate + 2-Oxo-3-hydroxy-4-phosphobutanoate <-> 2-Oxoglutarate + O-Phospho-4-hydroxy-L-threonine  (cytosol)
   Genes: Shewanella_sp._S7_bc7__testmultiplegenomes.RAST.CDS.408

4. 4-Hydroxy-L-threonine synthase, EC 4.2.3, 4.2.3.1
   H2O + O-Phospho-4-hydroxy-L-threonine -> 4-Hydroxy-L-threonine + phosphate  (cytosol)
   Genes: Shewanella_sp._S7_bc7__testmultiplegenomes.RAST.CDS.3913

5. NAD-dependent threonine 4-phosphate dehydrogenase
   NAD+ + O-Phospho-4-hydroxy-L-threonine <-> 2-Amino-3-oxo-4-phosphonooxybutyrate + H+ + NADH  (cytosol)
   Genes: Shewanella_sp._S7_bc7__testmultiplegenomes.RAST.CDS.3689

6. 4-(phosphonooxy)threonine:NAD oxidoreductase
   NAD+ + O-Phospho-4-hydroxy-L-threonine <-> 3-Amino-2-oxopropyl phosphate + CO2 + NADH  (cytosol)
   Genes: Shewanella_sp._S7_bc7__testmultiplegenomes.RAST.CDS.3689

7. pyridoxine 5-phosphate synthase
   3-Amino-2-oxopropyl phosphate + 1-deoxy-D-xylulose 5-phosphate -> 2 H2O + H+ + Pyridoxine 5-phosphate + phosphate  (cytosol)
   Genes: Shewanella_sp._S7_bc7__testmultiplegenomes.RAST.CDS.3886

8. Pyridoxine 5-Phosphate Oxidase
   O2 + Pyridoxine 5-phosphate -> Hydrogen peroxide + Pyridoxal 5-phosphate  (cytosol)
   Genes: Shewanella_sp._S7_bc7__testmultiplegenomes.RAST.CDS.4413

9. Pyridoxal 5-Phosphate Phosphatase, EC 3.1.3.74
   H2O + Pyridoxal 5-phosphate -> phosphate + Pyridoxal  (cytosol)
   Genes: Shewanella_sp._S7_bc7__testmultiplegenomes.RAST.CDS.4375

10. pyridoxine 5-phosphate oxidase (anaerboic
   NAD+ + Pyridoxine 5-phosphate -> H+ + NADH + Pyridoxal 5-phosphate  (cytosol)

11. Pyridoxamine 5-Phosphate Oxidase
   H2O + O2 + Pyridoxamine 5-phosphate -> Hydrogen peroxide + Ammonium + Pyridoxal 5-phosphate  (cytosol)
   Genes: Shewanella_sp._S7_bc7__testmultiplegenomes.RAST.CDS.4413

Genes: Shewanella_sp._S7_bc7__testmultiplegenomes.RAST.CDS.3913, Shewanella_sp._S7_bc7__testmultiplegenomes.RAST.CDS.3521, Shewanella_sp._S7_bc7__testmultiplegenomes.RAST.CDS.408, Shewanella_sp._S7_bc7__testmultiplegenomes.RAST.CDS.4413, Shewanella_sp._S7_bc7__testmultiplegenomes.RAST.CDS.3886, Shewanella_sp._S7_bc7__testmultiplegenomes.RAST.CDS.898, Shewanella_sp._S7_bc7__testmultiplegenomes.RAST.CDS.3689, Shewanella_sp._S7_bc7__testmultiplegenomes.RAST.CDS.4375